A KEGG organism pathway
Organism: Priestia megaterium DSM 319 (Prokaryotes > Bacteria > Bacilli > Priestia)
The steps and any description are KEGG's general ones. This genome's genes are matched to them by orthology.

Reaction sequence 1:
Step 1: D-Ribulose 5-phosphate + Formaldehyde <=> D-arabino-Hex-3-ulose 6-phosphate (R05338, EC 4.1.2.43). Catalysed by 3-hexulose-6-phosphate synthase: hxlA (BMD_0891), hxlA (BMD_1519), hxlA (BMD_2971).
Step 2: D-arabino-Hex-3-ulose 6-phosphate <=> D-Fructose 6-phosphate (R05339, EC 5.3.1.27). Catalysed by 6-phospho-3-hexuloisomerase: BMD_0890, BMD_2970.
Step 3: D-Fructose 6-phosphate => D-Fructose 1,6-bisphosphate. ATP + D-Fructose 6-phosphate <=> ADP + D-Fructose 1,6-bisphosphate (R00756, EC 2.7.1.11). Catalysed by 6-phosphofructokinase 1: pfkA (BMD_3977).
Step 4: D-Fructose 1,6-bisphosphate <=> D-Glyceraldehyde 3-phosphate. D-Fructose 1,6-bisphosphate <=> Glycerone phosphate + D-Glyceraldehyde 3-phosphate (R01068, EC 4.1.2.13). Catalysed by fructose-bisphosphate aldolase, class II: fba (BMD_5161).

Reaction sequence 2:
Step 1: 3-Phospho-D-glycerate => 3-Phosphonooxypyruvate. 3-Phospho-D-glycerate + NAD+ <=> 3-Phosphonooxypyruvate + NADH + H+ (R01513, EC 1.1.1.95). Catalysed by D-3-phosphoglycerate dehydrogenase / 2-oxoglutarate reductase: BMD_2386, serA (BMD_4351).
Step 2: 3-Phosphonooxypyruvate => O-Phospho-L-serine. O-Phospho-L-serine + 2-Oxoglutarate <=> 3-Phosphonooxypyruvate + L-Glutamate (R04173, EC 2.6.1.52). Catalysed by phosphoserine aminotransferase: serC (BMD_0588).
Step 3: O-Phospho-L-serine => L-Serine. O-Phospho-L-serine + H2O <=> L-Serine + Orthophosphate (R00582, EC 3.1.3.3). Catalysed by phosphoserine phosphatase: BMD_2513.

Further reactions:
* Glycine => L-Serine. 5,10-Methylenetetrahydrofolate + Glycine + H2O <=> Tetrahydrofolate + L-Serine (R00945, EC 2.1.2.1). Catalysed by glycine hydroxymethyltransferase: glyA (BMD_5146).
* 2-Phospho-D-glycerate <=> Phosphoenolpyruvate. 2-Phospho-D-glycerate <=> Phosphoenolpyruvate + H2O (R00658, EC 4.2.1.11). Catalysed by enolase 1/2/3: eno (BMD_5034).
* Phosphoenolpyruvate => Oxaloacetate. Orthophosphate + Oxaloacetate <=> H2O + Phosphoenolpyruvate + CO2 (R00345, EC 4.1.1.31). Catalysed by phosphoenolpyruvate carboxylase: BMD_0812.
* Oxaloacetate => (S)-Malate. (S)-Malate + NAD+ <=> Oxaloacetate + NADH + H+ (R00342, EC 1.1.1.37). Catalysed by malate dehydrogenase: mdh (BMD_3656), mdh (BMD_4754).
* Acetate <=> Acetyl phosphate. ATP + Acetate <=> ADP + Acetyl phosphate (R00315, EC 2.7.2.1). Catalysed by acetate kinase: ackA (BMD_4779).
* Acetyl phosphate <=> Acetyl-CoA. Acetyl-CoA + Orthophosphate <=> CoA + Acetyl phosphate (R00230, EC 2.3.1.8). Catalysed by phosphate acetyltransferase: pta (BMD_5188).
* Acetate <=> Acetyl-CoA. ATP + Acetate + CoA <=> AMP + Diphosphate + Acetyl-CoA (R00235, EC 6.2.1.1). Catalysed by acetyl-CoA synthetase: BMD_2437, acsA (BMD_4798).
* (2R)-O-Phospho-3-sulfolactate => (2R)-3-Sulfolactate. (2R)-O-Phospho-3-sulfolactate + H2O <=> (2R)-3-Sulfolactate + Orthophosphate (R05789, EC 3.1.3.71). Catalysed by 2-phosphosulfolactate phosphatase: BMD_2323.
* (2R)-3-Sulfolactate => 3-Sulfopyruvate. (2R)-3-Sulfolactate + NAD+ <=> 3-Sulfopyruvate + NADH + H+ (R07136, EC 1.1.1.37). Catalysed by malate dehydrogenase: mdh.
* D-Fructose 1,6-bisphosphate => D-Fructose 6-phosphate. D-Fructose 1,6-bisphosphate + H2O <=> D-Fructose 6-phosphate + Orthophosphate (R00762, EC 3.1.3.11). Catalysed by fructose-1,6-bisphosphatase III: fbp (BMD_3400).
* L-Serine => 5,10-Methylenetetrahydromethanopterin. L-Serine + 5,6,7,8-Tetrahydromethanopterin <=> 5,10-Methylenetetrahydromethanopterin + Glycine + H2O (R09099, EC 2.1.2.1). Catalysed by glycine hydroxymethyltransferase: glyA.
* 2-Phospho-D-glycerate <=> 3-Phospho-D-glycerate (R01518, EC 5.4.2.11, 5.4.2.12). Catalysed by 2,3-bisphosphoglycerate-dependent phosphoglycerate mutase: BMD_0557; 2,3-bisphosphoglycerate-independent phosphoglycerate mutase: gpmI (BMD_5035).
* Formate => CO2. Formate + NAD+ <=> H+ + CO2 + NADH (R00519, EC 1.17.1.9). Catalysed by formate dehydrogenase major subunit: fdhA (BMD_5026).
* Pyruvate => Phosphoenolpyruvate. ATP + Pyruvate + H2O <=> AMP + Phosphoenolpyruvate + Orthophosphate (R00199, EC 2.7.9.2). Catalysed by pyruvate, water dikinase: BMD_3507.
* S-(Hydroxymethyl)glutathione => S-Formylglutathione. S-(Hydroxymethyl)glutathione + NAD+ <=> S-Formylglutathione + NADH + H+ (R06983, EC 1.1.1.284). Catalysed by S-(hydroxymethyl)glutathione dehydrogenase / alcohol dehydrogenase: BMD_2194, BMD_3630.

This pathway is Methane metabolism - Priestia megaterium DSM 319.
KEGG pathway bmd00680
Class: Metabolism > Energy metabolism

Modules complete in this genome:
* Serine biosynthesis, glycerate-3P => serine (M00020)
* Formaldehyde assimilation, ribulose monophosphate pathway (M00345)
